# Cardiolipin Biosynthesis CL(18:1(9Z)/22:5(4Z,7Z,10Z,13Z,16Z)/20:4(5Z,8Z,11Z,14Z)/22:5(4Z,7Z,10Z,13Z,16Z)) (SMP0071069, PW072085)

Organism: Mus musculus
Category: Metabolic

## Description
Cardiolipin (CL) is an important component of the inner mitochondrial membrane where it constitutes about 20% of the total lipid composition. It is essential for the optimal function of numerous enzymes that are involved in mitochondrial energy metabolism (Wikipedia). Cardiolipin biosynthesis occurs mainly in the mitochondria, but there also exists an alternative synthesis route for CDP-diacylglycerol that takes place in the endoplasmic reticulum. This second route may supplement this pathway. All membrane-localized enzymes are coloured dark green in the image. First, dihydroxyacetone phosphate (or glycerone phosphate) from glycolysis is used by the cytosolic enzyme glycerol-3-phosphate dehydrogenase [NAD(+)] to synthesize sn-glycerol 3-phosphate. Second, the mitochondrial outer membrane enzyme glycerol-3-phosphate acyltransferase esterifies an acyl-group to the sn-1 position of sn-glycerol 3-phosphate to form 1-acyl-sn-glycerol 3-phosphate (lysophosphatidic acid or LPA). Third, the enzyme 1-acyl-sn-glycerol-3-phosphate acyltransferase converts LPA into phosphatidic acid (PA or 1,2-diacyl-sn-glycerol 3-phosphate) by esterifying an acyl-group to the sn-2 position of the glycerol backbone. PA is then transferred to the inner mitochondrial membrane to continue cardiolipin synthesis. Fourth, magnesium-dependent phosphatidate cytidylyltransferase catalyzes the conversion of PA into CDP-diacylglycerol. Fifth, CDP-diacylglycerol--glycerol-3-phosphate 3-phosphatidyltransferase synthesizes phosphatidylglycerophosphate (PGP). Sixth, phosphatidylglycerophosphatase and protein-tyrosine phosphatase dephosphorylates PGP to form phosphatidylglycerol (PG). Last, cardiolipin synthase catalyzes the synthesis of cardiolipin by transferring a phosphatidyl group from a second CDP-diacylglycerol to PG. It requires a divalent metal cation cofactor.

## Reactions and transport
1. NADH + Dihydroxyacetone phosphate + Hydrogen Ion => NAD + Glycerol 3-phosphate; enzyme: Glycerol-3-phosphate dehydrogenase [NAD(+)], cytoplasmic (Gpd1)
2. Oleoyl-CoA + Glycerol 3-phosphate => Coenzyme A + LPA(18:1(9Z)/0:0); enzyme: Glycerol-3-phosphate acyltransferase 1, mitochondrial (Gpam)
3. Osbondoyl-CoA + LPA(18:1(9Z)/0:0) => Coenzyme A + PA(18:1(9Z)/22:5(4Z,7Z,10Z,13Z,16Z)); enzyme: 1-acyl-sn-glycerol-3-phosphate acyltransferase epsilon (Agpat5)
4. Transport: PA(18:1(9Z)/22:5(4Z,7Z,10Z,13Z,16Z)) [Mitochondrial Outer Membrane] => PA(18:1(9Z)/22:5(4Z,7Z,10Z,13Z,16Z)) [Mitochondrial Inner Membrane]
5. Cytidine triphosphate + PA(18:1(9Z)/22:5(4Z,7Z,10Z,13Z,16Z)) => CDP-DG(18:1(9Z)/22:5(4Z,7Z,10Z,13Z,16Z)) + Pyrophosphate; enzyme: Phosphatidate cytidylyltransferase 2 (Cds2); EC 2.7.7.41
6. CDP-DG(18:1(9Z)/22:5(4Z,7Z,10Z,13Z,16Z)) + Glycerol 3-phosphate => Cytidine monophosphate + PGP(18:1(9Z)/22:5(4Z,7Z,10Z,13Z,16Z)); enzyme: CDP-diacylglycerol--glycerol-3-phosphate 3-phosphatidyltransferase, mitochondrial (Pgs1); EC 2.7.8.5
7. Water + PGP(18:1(9Z)/22:5(4Z,7Z,10Z,13Z,16Z)) => PG(18:1(9Z)/22:5(4Z,7Z,10Z,13Z,16Z)) + Phosphate; enzyme: Phosphatidylglycerophosphatase and protein-tyrosine phosphatase 1 (Ptpmt1)
8. PG(18:1(9Z)/22:5(4Z,7Z,10Z,13Z,16Z)) + CDP-DG(20:4(5Z,8Z,11Z,14Z)/22:5(4Z,7Z,10Z,13Z,16Z)) => Cytidine monophosphate + CL(18:1(9Z)/22:5(4Z,7Z,10Z,13Z,16Z)/20:4(5Z,8Z,11Z,14Z)/22:5(4Z,7Z,10Z,13Z,16Z)); enzyme: Cardiolipin synthase (CMP-forming) (Crls1)

## Linked pathways
Glycolysis via Dihydroxyacetone phosphate

## Proteins
Glycerol-3-phosphate acyltransferase 1, mitochondrial (Gpam, Q61586); Phosphatidylglycerophosphatase and protein-tyrosine phosphatase 1 (Ptpmt1, Q66GT5); CDP-diacylglycerol--glycerol-3-phosphate 3-phosphatidyltransferase, mitochondrial (Pgs1, Q8BHF7); Phosphatidate cytidylyltransferase 2 (Cds2, Q99L43); 1-acyl-sn-glycerol-3-phosphate acyltransferase epsilon (Agpat5, Q9D1E8); Cardiolipin synthase (CMP-forming) (Crls1, Q80ZM8); Glycerol-3-phosphate dehydrogenase [NAD(+)], cytoplasmic (Gpd1, P13707)

## Metabolites
CDP-DG(18:1(9Z)/22:5(4Z,7Z,10Z,13Z,16Z)); CDP-DG(20:4(5Z,8Z,11Z,14Z)/22:5(4Z,7Z,10Z,13Z,16Z)); CL(18:1(9Z)/22:5(4Z,7Z,10Z,13Z,16Z)/20:4(5Z,8Z,11Z,14Z)/22:5(4Z,7Z,10Z,13Z,16Z)); Coenzyme A; Cytidine monophosphate; Cytidine triphosphate; Dihydroxyacetone phosphate; Glycerol 3-phosphate; Hydrogen Ion; LPA(18:1(9Z)/0:0); NAD; NADH; Oleoyl-CoA; Osbondoyl-CoA; PA(18:1(9Z)/22:5(4Z,7Z,10Z,13Z,16Z)); PG(18:1(9Z)/22:5(4Z,7Z,10Z,13Z,16Z)); PGP(18:1(9Z)/22:5(4Z,7Z,10Z,13Z,16Z)); Phosphate; Pyrophosphate; Water